Cardiolipin Biosynthesis CL(14:1(11Z)/14:1(9Z)/15:1(11Z)/25:1(11Z)) (SMP0008696, PW009554)

Organism: Saccharomyces cerevisiae
Category: Metabolite Pathway / Metabolic

Summary:
The biosynthesis of cardiolipin (CL) begins in the endoplasmic reticulum. Glycerone phosphate interacts with an NADPH resulting in the release of NADP and glycerol 3-phosphate. Glycerol 3-phosphate reacts with glycerol-3-phosphate O-acyltransferase resulting in the release of 1-acyl-sn-glycerol 3-phosphate (lysophosphatidic acid or LysoPA). The resulting compound reacts with an acyl-CoA via lysophosphatidate acyltransferase, resulting in the release of a phosphatidic acid (PA or 1,2-diacyl-sn-glycerol 3-phosphate). Phosphatidic acid is transported to the mitochondrial outer membrane. Once in, it gets transported into the mitochondrial inner membrane. The phosphatidic acid reacts with cytidine triphosphate through a phosphatidate cytidyltransferase resulting in the release of a CDP-diacylglycerol (CDP-DG). The resulting compound reacts with a glycerol 3-phosphate through a CDP-diacylglycerol-glycerol-3-phosphate 3-phosphatidyltransferase resulting in the release of cytidine monophosphate and phosphatidylglycerophosphate (PGP). PGP reacts with phosphatidylglycerophosphatase GEP4 resulting in the release of phosphatidylglycerol (PG). PG reacts with a CDP-DG through a cardiolipin synthase resulting in the release of CL and cytidine monophosphate. Cardiolipin remodelling begins with the removal of an acyl chain to form 1-monolysocardiolipin (1-MLCL) via the lipase Cld1p. This is followed by the enzyme Taz1p transferring an acyl chain from a phospholipid (e.g. phosphatidylcholine) to reform cardiolipin.

Proteins:
Glycerol-3-phosphate O-acyltransferase 2 (GPT2, P36148); Glycerol-3-phosphate O-acyltransferase 1 (SCT1, P32784); acyl-CoA:lyso-phospholipid acyltransferase (ALE1, Q08548); Probable 1-acyl-sn-glycerol-3-phosphate acyltransferase (SLC1, P33333); Lipase 4 (TGL4, P36165); Lysophosphatidic acid:oleoyl-CoA acyltransferase 1 (LOA1, Q06508); Lipase 5 (TGL5, Q12043); CDP-diacylglycerol--glycerol-3-phosphate 3-phosphatidyltransferase (PGS1, P25578); Phosphatidate cytidylyltransferase, mitochondrial (TAM41, P53230); Phosphatidylglycerophosphatase GEP4, mitochondrial (GEP4, P38812); Protein UPS1, mitochondrial (UPS1, Q05776); Mitochondrial distribution and morphology protein 34 (MDM34, P53083); Phosphatidate cytidylyltransferase (CDS1, P38221); Mitochondrial distribution and morphology protein 35 (MDM35, O60200); Maintenance of mitochondrial morphology protein 1 (MMM1, P41800); Mitochondrial distribution and morphology protein 10 (MDM10, P18409); Mitochondrial distribution and morphology protein 12 (MDM12, Q92328); Cardiolipin synthase (CMP-forming) (CRD1, Q07560); lipase Cldp1 (CENPK1137D_3078, N1P9W4); transacylase Taz1p (CENPK1137D_1833, N1NWI7)

Metabolites:
(2E)-Hexadecenoyl-CoA; 1-MLCL(0:0/16:0/16:0/16:0); 1-palmitoylglycerol 3-phosphate; 2-MLCL(16:0/16:0/16:0/0:0); CDP-DG(14:1(11Z)/14:1(9Z)); CDP-DG(15:1(11Z)/25:1(11Z)); CL(14:1(11Z)/14:1(9Z)/15:1(11Z)/25:1(11Z)); Coenzyme A; Cytidine monophosphate; Cytidine triphosphate; Glycerol 3-phosphate; Glycerone phosphate; Hydrogen Ion; NADP; NADPH; PA(14:1(11Z)/14:1(9Z)); PG(16:0/16:0); PGP(16:0/16:0); Palmityl-CoA; Phosphate; Pyrophosphate; Water

Steps:
1. Hydrogen Ion + Glycerone phosphate + NADPH => NADP + Glycerol 3-phosphate
2. (2E)-Hexadecenoyl-CoA + Glycerol 3-phosphate => Coenzyme A + 1-palmitoylglycerol 3-phosphate; enzyme: Glycerol-3-phosphate O-acyltransferase (GPT2, SCT1)
3. Palmityl-CoA + 1-palmitoylglycerol 3-phosphate => Coenzyme A + PA(14:1(11Z)/14:1(9Z)); enzyme: oleoyl-CoA: lysophosphatidate acyltransferase (LOA1, ALE1, TGL4, SLC1, TGL5)
4. Transport: PA(14:1(11Z)/14:1(9Z)) [Mitochondrial Outer Membrane] => PA(14:1(11Z)/14:1(9Z)) [Inner Membrane]; transporter: Ups1/Mdm35p heterodimer (UPS1, MDM35)
5. Transport: PA(14:1(11Z)/14:1(9Z)) [Endoplasmic Reticulum] => PA(14:1(11Z)/14:1(9Z)) [Mitochondrial Outer Membrane]; transporter: ERMES COMPLEX (MMM1, MDM12, MDM10, MDM34)
6. PA(14:1(11Z)/14:1(9Z)) + Cytidine triphosphate + Hydrogen Ion => CDP-DG(14:1(11Z)/14:1(9Z)) + Pyrophosphate; enzyme: Phosphatidate cytidylyltransferase (CDS1, TAM41); EC 2.7.7.41
7. CDP-DG(14:1(11Z)/14:1(9Z)) + Glycerol 3-phosphate => Cytidine monophosphate + PGP(16:0/16:0) + Hydrogen Ion; enzyme: CDP-diacylglycerol--glycerol-3-phosphate 3-phosphatidyltransferase (PGS1); EC 2.7.8.5
8. Water + PGP(16:0/16:0) => PG(16:0/16:0) + Phosphate; enzyme: Phosphatidylglycerophosphatase GEP4, mitochondrial (GEP4); EC 3.1.3.27
9. PG(16:0/16:0) + CDP-DG(15:1(11Z)/25:1(11Z)) => Cytidine monophosphate + CL(14:1(11Z)/14:1(9Z)/15:1(11Z)/25:1(11Z)) + Hydrogen Ion; enzyme: Cardiolipin synthase (CMP-forming) (CRD1); EC 2.7.8.41
10. CL(14:1(11Z)/14:1(9Z)/15:1(11Z)/25:1(11Z)) => CL(14:1(11Z)/14:1(9Z)/15:1(11Z)/25:1(11Z)) (the change is not specified)
11. CL(14:1(11Z)/14:1(9Z)/15:1(11Z)/25:1(11Z)) => 1-MLCL(0:0/16:0/16:0/16:0); enzyme: lipase Cldp1 (CENPK1137D_3078)
12. 1-MLCL(0:0/16:0/16:0/16:0) => 2-MLCL(16:0/16:0/16:0/0:0)
13. 2-MLCL(16:0/16:0/16:0/0:0) => 2-MLCL(16:0/16:0/16:0/0:0) (the change is not specified)
14. 2-MLCL(16:0/16:0/16:0/0:0) => CL(14:1(11Z)/14:1(9Z)/15:1(11Z)/25:1(11Z)); enzyme: transacylase Taz1p (CENPK1137D_1833)

References:
PMID 8196651, PMID 7961476, PMID 15210723, PMID 7476212, PMID 8789261, PMID 9169874, PMID 11544256, PMID 8196765, PMID 24374639, PMID 7608137, PMID 1332308, PMID 8972579, PMID 8203164